140 (SBRG/bigg_models): Purine and Pyrimidine Biosynthesis
Organism: an organism or community that the file does not name
26 reactions and 22 genes.

- 5-amino-1-(5-phospho-D-ribosyl)imidazole-4-carboxylate <-> 5-phosphoribosyl-5-carboxyaminoimidazole in the cytosol. Phosphoribosylaminoimidazole carboxylase (mutase rxn) (EC 5.4.99.18), encoded by ECO26_0556.
- Carbamoyl phosphate + L-Aspartate -> H+ + N-Carbamoyl-L-aspartate + Phosphate in the cytosol. Aspartate carbamoyltransferase (EC 2.1.3.2), encoded by (ECO26_5415 and ECO26_5416) or ECO26_5416.
- H2O + (S)-Dihydroorotate <-> N-Carbamoyl-L-aspartate + H+ in the cytosol. Dihydroorotase (EC 3.5.2.3), encoded by ECO26_1395.
- H2O + L-Glutamine + ATP + UTP -> L-Glutamate + 2 H+ + CTP + ADP + Phosphate in the cytosol. CTP synthase (glutamine) (EC 6.3.4.2), encoded by ECO26_3850.
- (S)-Dihydroorotate + Ubiquinone-8 -> Ubiquinol-8 + Orotate in the cytosol. Dihydoorotic acid dehydrogenase (quinone8), encoded by ECO26_1072.
- Diphosphate + Orotidine 5'-phosphate <-> 5-Phospho-alpha-D-ribose 1-diphosphate + Orotate in the cytosol. Orotate phosphoribosyltransferase (EC 2.4.2.10), encoded by ECO26_4958.
- 5-Phospho-alpha-D-ribose 1-diphosphate + L-Glutamine + H2O -> Diphosphate + L-Glutamate + 5-Phospho-beta-D-ribosylamine in the cytosol. Glutamine phosphoribosyldiphosphate amidotransferase (EC 2.4.2.14), encoded by ECO26_3300.
- ATP + Glycine + 5-Phospho-beta-D-ribosylamine <-> N1-(5-Phospho-D-ribosyl)glycinamide + H+ + Phosphate + ADP in the cytosol. Phosphoribosylglycinamide synthase (EC 6.3.4.13), encoded by ECO26_5114.
- N1-(5-Phospho-D-ribosyl)glycinamide + 10-Formyltetrahydrofolate <-> N2-Formyl-N1-(5-phospho-D-ribosyl)glycinamide + 5,6,7,8-Tetrahydrofolate + H+ in the cytosol. Phosphoribosylglycinamide formyltransferase (EC 2.1.2.2), encoded by ECO26_3547.
- H2O + L-Glutamine + ATP + N2-Formyl-N1-(5-phospho-D-ribosyl)glycinamide -> H+ + L-Glutamate + ADP + Phosphate + 2-(Formamido)-N1-(5-phospho-D-ribosyl)acetamidine in the cytosol. Phosphoribosylformylglycinamidine synthase (EC 6.3.5.3), encoded by ECO26_3604.
- ATP + 2-(Formamido)-N1-(5-phospho-D-ribosyl)acetamidine -> 5-amino-1-(5-phospho-D-ribosyl)imidazole + Phosphate + ADP + 2 H+ in the cytosol. Phosphoribosylaminoimidazole synthase (EC 6.3.3.1), encoded by ECO26_3546.
- Bicarbonate + ATP + 5-amino-1-(5-phospho-D-ribosyl)imidazole -> Phosphate + H+ + 5-phosphoribosyl-5-carboxyaminoimidazole + ADP in the cytosol. Phosphoribosylaminoimidazole carboxylase (EC 6.3.4.18), encoded by ECO26_0555.
- 5-Amino-1-(5-Phospho-D-ribosyl)imidazole-4-carboxamide + 10-Formyltetrahydrofolate <-> 5-Formamido-1-(5-phospho-D-ribosyl)imidazole-4-carboxamide + 5,6,7,8-Tetrahydrofolate in the cytosol. Phosphoribosylaminoimidazolecarboxamide formyltransferase (EC 2.1.2.3), encoded by ECO26_5115.
- H2O + IMP <-> 5-Formamido-1-(5-phospho-D-ribosyl)imidazole-4-carboxamide in the cytosol. IMP cyclohydrolase (EC 2.1.2.3, 3.5.4.10), encoded by ECO26_5115.
- Formate + N1-(5-Phospho-D-ribosyl)glycinamide + ATP -> N2-Formyl-N1-(5-phospho-D-ribosyl)glycinamide + Phosphate + ADP + H+ in the cytosol. GAR transformylase-T (EC 2.1.2, 2.1.2.-), encoded by ECO26_2687.
- Menaquinone 8 + (S)-Dihydroorotate -> Orotate + Menaquinol 8 in the cytosol. Dihydroorotic acid (menaquinone-8), encoded by ECO26_1072.
- H+ + Orotidine 5'-phosphate -> CO2 + UMP in the cytosol. Orotidine-5'-phosphate decarboxylase (EC 4.1.1.23), encoded by ECO26_1847.
- L-Aspartate + ATP + 5-amino-1-(5-phospho-D-ribosyl)imidazole-4-carboxylate -> (S)-2-[5-Amino-1-(5-phospho-D-ribosyl)imidazole-4-carboxamido]succinate + Phosphate + H+ + ADP in the cytosol. Phosphoribosylaminoimidazolesuccinocarboxamide synthase (EC 6.3.2.6), encoded by ECO26_3522.
- (S)-2-[5-Amino-1-(5-phospho-D-ribosyl)imidazole-4-carboxamido]succinate <-> 5-Amino-1-(5-Phospho-D-ribosyl)imidazole-4-carboxamide + Fumarate in the cytosol. Adenylosuccinate lyase (EC 4.3.2.2), encoded by ECO26_1665.
- N6-(1,2-Dicarboxyethyl)-AMP <-> AMP + Fumarate in the cytosol. Adenylsuccinate lyase (EC 4.3.2.2), encoded by ECO26_1665.
- (S)-Dihydroorotate + Fumarate -> Orotate + Succinate in the cytosol. Fumarate dependent DHORD (EC 1.3.98.1), no gene assigned.
- ATP + 5-amino-1-(5-phospho-D-ribosyl)imidazole-4-carboxylate + L-Aspartate <-> (S)-2-[5-Amino-1-(5-phospho-D-ribosyl)imidazole-4-carboxamido]succinate + H+ + Phosphate + ADP in the cytosol. PRASCS, encoded by ECO26_3522.
- GTP + L-Aspartate + IMP -> Phosphate + GDP + 2 H+ + N6-(1,2-Dicarboxyethyl)-AMP in the cytosol. Adenylosuccinate synthase (EC 6.3.4.4), encoded by ECO26_5343.
- GMP + 2 H+ + NADPH -> Ammonium + NADP+ + IMP in the cytosol. GMP reductase (EC 1.7.1.7), encoded by ECO26_0107.
- H2O + NAD+ + IMP -> NADH + H+ + Xanthosine 5'-phosphate in the cytosol. IMP dehydrogenase (EC 1.1.1.205), encoded by ECO26_3555.
- L-Glutamine + ATP + Xanthosine 5'-phosphate + H2O -> Diphosphate + L-Glutamate + AMP + GMP + 2 H+ in the cytosol. GMP synthase (EC 6.3.5.2), encoded by ECO26_3554.